gapfilled_cpd15352_c0 (C-CoMP-STC/GEM-mit1002): Ubiquinone and other terpenoid-quinone biosynthesis
Organism: an organism or community that the file does not name
16 reactions and 12 genes.
The model file names no subsystems; reactions are grouped by the subsystem or pathway that their identifiers have in BiGG, VMH, KEGG or MetaCyc, so a group may be only a fragment of its pathway.

1. L-Tyrosine:2-oxoglutarate aminotransferase (rxn00527_c0), EC 2.6.1.1, 2.6.1.5, 2.6.1.57
   2-Oxoglutarate + L-Tyrosine ⇌ L-Glutamate + p-hydroxyphenylpyruvate  (cytosol)
   Genes: 2548 or 2073 or 2183

2. 4-Hydroxyphenylpyruvate:oxygen oxidoreductase (hydroxylating,decarboxylating) (rxn01827_c0), EC 1.13.11.27
   O2 + p-hydroxyphenylpyruvate → CO2 + Homogentisate  (cytosol)
   Genes: 1490

3. chorismate pyruvate-lyase (4-hydroxybenzoate-forming) (rxn00966_c0), EC 4.1.3.40
   Chorismate → Pyruvate + 4-Hydroxybenzoate  (cytosol)
   Genes: 64

4. solanesyl-diphosphate:4-hydroxybenzoate nonaprenyltransferase (rxn05034_c0), EC 2.5.1.39
   4-Hydroxybenzoate + Solanesyl diphosphate → PPi + H+ + Nonaprenyl-4-hydroxybenzoate  (cytosol)
   Genes: 65

5. all-trans-octaprenyl-diphosphate:4-hydroxybenzoate 3-octaprenyltransferase (rxn03893_c0), EC 2.5.1.-, 2.5.1.39
   4-Hydroxybenzoate + Farnesylfarnesylgeraniol → PPi + H+ + 3-Octaprenyl-4-hydroxybenzoate  (cytosol)
   Genes: 65

6. 3-octaprenyl-4-hydroxybenzoate carboxy-lyase (rxn03393_c0), EC 4.1.1.-
   H+ + 3-Octaprenyl-4-hydroxybenzoate → CO2 + 2-Octaprenylphenol  (cytosol)
   Genes: 3497

7. rxn03394 (rxn03394_c0), EC 1.14.13.-
   NADPH + O2 + H+ + 2-Octaprenylphenol → H2O + NADP + 2-Octaprenyl-6-hydroxyphenol  (cytosol)
   Genes: 2881

8. S-adenosyl-L-methionine:3-(all-trans-octaprenyl)benzene-1,2-diol 2-O-methyltransferase (rxn03395_c0), EC 2.1.1.222
   S-Adenosyl-L-methionine + 2-Octaprenyl-6-hydroxyphenol ⇌ S-Adenosyl-homocysteine + H+ + 2-Octaprenyl-6-methoxyphenol  (cytosol)
   Genes: 3656 or 2109 or 3656 or 2109

9. 3-demethylubiquinone-9 3-o-methyltransferase (rxn11946_c0), EC 2.1.1.64
   S-Adenosyl-L-methionine + 2-Octaprenyl-3-methyl-5-hydroxy-6-methoxy-1,4-benzoquinone ⇌ S-Adenosyl-homocysteine + H+ + Ubiquinone-8  (cytosol)
   Genes: 3656 or 2109 or 3656 or 2109

10. rxn03396 (rxn03396_c0), EC 1.14.13.-
   NADPH + O2 + 2-Octaprenyl-6-methoxyphenol → H2O + NADP + H+ + 2-Octaprenyl-6-methoxy-1,4-benzoquinone  (cytosol)
   Genes: 2882

11. 2-Octaprenyl-3-methyl-6-methoxy-1,4-benzoquinone ,NADPH2:oxygen oxidoreductase (rxn04139_c0), EC 1.14.13.-
   NADPH + O2 + H+ + 2-Octaprenyl-3-methyl-6-methoxy-1,4-benzoquinone → H2O + NADP + 2-Octaprenyl-3-methyl-5-hydroxy-6-methoxy-1,4-benzoquinone  (cytosol)
   Genes: 1428

12. Chorismate hydroxymutase (rxn01258_c0), EC 5.4.4.2, 5.4.99.6
   Chorismate → Isochorismate  (cytosol)

13. 2-succinyl-5-enolpyruvyl-6-hydroxy-3-cyclohexene-1-carboxylate synthase (rxn11702_c0), EC 2.2.1.9
   2-Oxoglutarate + H+ + Isochorismate → CO2 + 2-Succinyl-5-enolpyruvyl-6-hydroxy-3-cyclohexene-1-carboxylate  (cytosol)

14. 2-succinyl-6-hydroxy-2,4-cyclohexadiene-1-carboxylate synthase (rxn11703_c0), EC 4.2.99.20
   2-Succinyl-5-enolpyruvyl-6-hydroxy-3-cyclohexene-1-carboxylate → SHCHC + Pyruvate  (cytosol)

15. (1R,6R)-6-hydroxy-2-succinylcyclohexa-2,4-diene-1-carboxylate hydrolyase (2-succinylbenzoate-forming) (rxn02832_c0), EC 4.2.1.113
   SHCHC → H2O + Succinylbenzoate  (cytosol)

16. O-Succinylbenzoate:CoA ligase (AMP-forming) (rxn02831_c0), EC 6.2.1.26
   Succinylbenzoate + ATP + CoA → PPi + AMP + H+ + Succinylbenzoyl-CoA  (cytosol)

Genes: 3656, 2109, 65, 2548, 2073, 2183, 64, 1428, 1490, 3497, 2881, 2882